One subsystem of iCN718 strain model 470.2672, a genome-scale metabolic model of Acinetobacter baumannii strain 470.2672: 3 reactions and 5 genes.

1. 2 aminoethylphosphonate pyruvate transaminase, EC 2.6.1.37
   2-Aminoethylphosphonate + Pyruvate <-> Phosphonoacetaldehyde + L-Alanine  (cytosol)
   Genes: ABAYE2318

2. Phosphonoacetaldehyde hydrolase, EC 3.11.1.1
   Phosphonoacetaldehyde + H2O <-> Acetaldehyde + Phosphate  (cytosol)
   Genes: ABAYE2317

3. CERMT
   2-Aminoethylphosphonate + N-acylsphingosine <-> CMP C9H12N3O8P + Ceramide 1-phosphate(2-)  (cytosol)
   Genes: ABAYE1103 or ABAYE3258 or ABAYE3750

Subsystem: Aminophosphonate metabolism